1262792.0 (lanl/friendlyNets): genome-scale metabolic model of Clostridium sp. CAG:299
File 1262792.0.xml in the GitHub repository lanl/friendlyNets.

The model has 944 reactions, 905 metabolites and 643 genes. Metabolites by compartment: cytosol 809, extracellular space 96.
The model file names no subsystems; reactions are grouped by the subsystem or pathway that their identifiers have in BiGG, VMH, KEGG or MetaCyc, so a group may be only a fragment of its pathway.

Subsystems (reactions, genes):
- Reactions with no subsystem: 192, 164
- Transport: 110, 125
- Exchange and demand reactions: 99, 0
- Purine metabolism: 60, 42
- Pyrimidine metabolism: 48, 33
- Porphyrin and chlorophyll metabolism: 28, 19
- Fatty acid biosynthesis: 23, 10
- Arginine and proline metabolism: 21, 21
- Glycine, serine and threonine metabolism: 18, 25
- Cysteine and methionine metabolism: 15, 12
- Nicotinate and nicotinamide metabolism: 15, 12
- Pentose phosphate pathway: 14, 15
- Alanine, aspartate and glutamate metabolism: 13, 21
- Lysine biosynthesis: 13, 12
- Terpenoid backbone biosynthesis: 12, 9
- Glycolysis / Gluconeogenesis: 11, 15
- Phenylalanine, tyrosine and tryptophan biosynthesis: 11, 10
- Ubiquinone and other terpenoid-quinone biosynthesis: 11, 2
- Amino sugar and nucleotide sugar metabolism: 10, 9
- Valine, leucine and isoleucine biosynthesis: 10, 8
- Galactose metabolism: 10, 11
- Riboflavin metabolism: 9, 5
- Pantothenate and CoA biosynthesis: 8, 7
- Thiamine metabolism: 8, 6
- One carbon pool by folate: 8, 7
- Peptidoglycan biosynthesis: 7, 6
- Starch and sucrose metabolism: 7, 10
- Vitamin B6 metabolism: 7, 6
- Streptomycin biosynthesis: 6, 6
- Fatty acid elongation: 6, 1
- Valine, leucine and isoleucine degradation: 6, 5
- Propanoate metabolism: 6, 9
- Lipopolysaccharide biosynthesis: 6, 6
- Pyruvate metabolism: 6, 8
- biotin biosynthesis I: 6, 4
- Methane metabolism: 5, 6
- Folate biosynthesis: 5, 6
- Glyoxylate and dicarboxylate metabolism: 4, 7
- Phenylalanine metabolism: 4, 8
- Biotin metabolism: 4, 3
- Pentose and glucuronate interconversions: 3, 4
- Histidine metabolism: 3, 3
- Fructose and mannose metabolism: 3, 5
- Glycerophospholipid metabolism: 3, 2
- Carbon fixation in photosynthetic organisms: 3, 3
- D-Alanine metabolism: 3, 4
- D-Glutamine and D-glutamate metabolism: 3, 3
- Glycerolipid metabolism: 3, 7
- molybdenum cofactor biosynthesis: 3, 3
- superpathway of chorismate metabolism: 3, 0
- ubiquinol-8 biosynthesis (eukaryotic): 3, 0
- glycine biosynthesis II: 3, 0
- Lysine degradation: 2, 1
- Taurine and hypotaurine metabolism: 2, 2
- Phosphonate and phosphinate metabolism: 2, 2
- adenosylcobalamin biosynthesis II (aerobic): 2, 2
- Tryptophan metabolism: 2, 1
- UDP-N-acetylmuramoyl-pentapeptide biosynthesis III (meso-diaminopimelate containing): 2, 0
- Benzoate degradation: 1, 1
- S-adenosyl-L-methionine cycle I: 1, 1
- (aminomethyl)phosphonate degradation: 1, 1
- 2-deoxy-D-glucose 6-phosphate degradation: 1, 1
- Fatty Acid Degradation: 1, 1
- L-lysine biosynthesis I: 1, 1
- glycerol degradation I: 1, 1
- citrate lyase activation: 1, 1
- Aminobenzoate degradation: 1, 1
- fructoselysine and psicoselysine degradation: 1, 1
- rubber biosynthesis: 1, 2
- glycerol degradation V: 1, 6
- Glutathione metabolism: 1, 3
- ATP biosynthesis: 1, 6
- Tyrosine metabolism: 1, 1
- Citrate cycle (TCA cycle): 1, 2
- ophiobolin F biosynthesis: 1, 2
- Sulfur metabolism: 1, 3
- Selenocompound metabolism: 1, 1
- Styrene degradation: 1, 1
- 9-decynoate biosynthesis: 1, 2
- muropeptide degradation: 1, 1
- sedoheptulose bisphosphate bypass: 1, 2
- thiamine diphosphate biosynthesis I (E. coli): 1, 1
- biotin biosynthesis II: 1, 1
- methylerythritol phosphate pathway I: 1, 1
- glycogen degradation I: 1, 1
- Nitrogen metabolism: 1, 0
- L-lysine degradation VII: 1, 0
- poly(ribitol phosphate) wall teichoic acid biosynthesis I (B. subtilis): 1, 0
- enterobacterial common antigen biosynthesis: 1, 0
- trehalose biosynthesis I: 1, 0
- pyridoxal 5'-phosphate biosynthesis II: 1, 0
- L-histidine degradation V: 1, 0

Biomass reaction biomass: 0.00719528 Mn2+ + 0.0544956 L-Tryptophan + 0.0251172 Phosphatidylglycerol dioctadecanoyl + 0.00309563 Stearoyllipoteichoic acid (n=24), linked, unsubstituted + 0.00309563 Stearoyllipoteichoic acid (n=24), linked, glucose substituted + 0.0251172 phosphatidylethanolamine dioctadecanoyl + 0.0251172 Stearoylcardiolipin (B. subtilis) + 0.00309563 Stearoyllipoteichoic acid (n=24), linked, N-acetyl-D-glucosamine + 0.00309563 tcam + 0.00719528 Ca2+ + 0.00309563 Stearoyllipoteichoic acid (n=24), linked, D-alanine substituted + 0.00719528 Cl- + 0.00719528 2-Demethylmenaquinone 8 + 0.0116907 dGTP + 0.00719528 S-Adenosyl-L-methionine + 0.409331 Glycine + 0.176189 L-Phenylalanine + RNA transcription + Protein biosynthesis + 0.00719528 Siroheme + 0.161028 L-Proline + 0.00719528 Calomide + 0.00719528 Tetrahydrofolate + 0.00719528 FAD + 0.0151845 TTP + 0.0424026 GTP + 0.00309563 glycerol teichoic acid (n=45), linked, unsubstituted + 0.11104 L-Tyrosine + 0.186842 L-Threonine + 0.267561 L-Alanine + 0.00719528 Sulfate + 0.0261242 CTP + 0.261005 L-Glutamine + 41.2914 ATP + 0.00719528 NADP + 0.056954 L-Cysteine + 0.00719528 Fe2+ + 0.00719528 BIOT + 0.193398 L-Arginine + 0.00719528 Heme + 0.00719528 Putrescine + 0.34746 L-Leucine + 0.00719528 UDP-N-acetylglucosamine + 0.00719528 CoA + 0.00719528 ACP + 0.00719528 Spermidine + 0.148326 L-Aspartate + 0.00719528 TPP + 0.00309563 glycerol teichoic acid (n=45), linked, D-ala substituted + 0.00719528 Mg + 0.00309563 Bactoprenyl diphosphate + 0.00719528 NAD + DNA replication + 0.261005 L-Glutamate + 0.00309563 Peptidoglycan polymer (n subunits) + 0.0151845 dATP + 0.00719528 FMN + 0.00719528 K+ + 0.216753 L-Serine + 0.00719528 GSH + 0.00719528 Zn2+ + 0.00719528 Menaquinone 8 + 0.307716 L-Valine + 0.148326 L-Asparagine + 41.257 H+ + 0.0819482 L-Histidine + 0.113498 L-Methionine + 0.0116907 dCTP + 0.00719528 Riboflavin + 0.270429 L-Isoleucine + 0.0282247 UTP + 0.00719528 5-Methyltetrahydrofolate + 0.00719528 fe3 + 0.323695 L-Lysine + 0.00719528 10-Formyltetrahydrofolate + 0.00309563 glycerol teichoic acid (n=45), linked, glucose substituted + 0.00719528 Ubiquinone-8 + 0.00719528 Co2+ + 0.00719528 Cu2+ + 0.00719528 Pyridoxal phosphate => Biomass + 0.00719528 Cobinamide + 41.2498 Phosphate + 0.00719528 apo-ACP + 0.00719528 Dimethylbenzimidazole + 41.257 ADP + 0.0123825 Peptidoglycan polymer (n-1 subunits) + 45.354 H2O + 0.184897 PPi